BU (cumbof/muODE): maltose degradation
Organism: an organism or community that the file does not name
4 reactions and 1 gene.

reaction | equation | compartment | EC | gene rule | PMID
rxn01132_c0: Maltose:phosphate 1-beta-D-glucosyltransferase | Maltose + Phosphate -> D-Glucose + beta-D-Glucose 1-phosphate | cytosol | 2.4.1.8 | CP102263_1_1972 | -
rxn01967_c0: beta-D-Glucose 1-phosphate 1,6-phosphomutase | beta-D-Glucose 1-phosphate <-> beta-D-Glucose 6-phosphate | cytosol | 5.4.2.6 | - | -
rxn15222_c0: Maltose:phosphate 1-beta-D-glucosyltransferase | Phosphate + beta-Maltose -> beta-D-Glucose 1-phosphate + ALPHA-D-GLUCOSE | cytosol | 2.4.1.8 | CP102263_1_1972 | -
rxn15560_c0: Maltose:phosphate 1-beta-D-glucosyltransferase | Maltose + Phosphate -> beta-D-Glucose 1-phosphate + ALPHA-D-GLUCOSE | cytosol | 2.4.1.8 | CP102263_1_1972 | -